Transport, Inner Membrane in an organism or community that the file does not name (part 1 of 2)
Subsystem of SRR9274667.asm1 (Gibbons-Lab/2021_microbiome_course_data), a genome-scale metabolic model of an organism or community that the file does not name. It holds 201 reactions and 69 genes.
The model file names no subsystems; reactions are grouped by the subsystem or pathway that their identifiers have in BiGG, VMH, KEGG or MetaCyc, so a group may be only a fragment of its pathway.

- 1,2-Diacyl-sn-glycerol (didodecanoyl, n-C12:0) [periplasm] -> 1,2-Diacyl-sn-glycerol (didodecanoyl, n-C12:0) [cytosol]. 1,2 diacylglycerol transport via flipping (periplasm to cytoplasm, n-C12:0), no gene assigned.
- 1,2-Diacyl-sn-glycerol (ditetradecanoyl, n-C14:0) [periplasm] -> 1,2-Diacyl-sn-glycerol (ditetradecanoyl, n-C14:0) [cytosol]. 1,2 diacylglycerol transport via flipping (periplasm to cytoplasm, n-C14:0), no gene assigned.
- 1,2-Diacyl-sn-glycerol (ditetradec-7-enoyl, n-C14:1) [periplasm] -> 1,2-Diacyl-sn-glycerol (ditetradec-7-enoyl, n-C14:1) [cytosol]. 1,2 diacylglycerol transport via flipping (periplasm to cytoplasm, n-C14:1), no gene assigned.
- 1,2-Diacyl-sn-glycerol (dihexadecanoyl, n-C16:0) [periplasm] -> 1,2-Diacyl-sn-glycerol (dihexadecanoyl, n-C16:0) [cytosol]. 1,2 diacylglycerol transport via flipping (periplasm to cytoplasm, n-C16:0), no gene assigned.
- 1,2-Diacyl-sn-glycerol (dihexadec-9-enoyl, n-C16:1) [periplasm] -> 1,2-Diacyl-sn-glycerol (dihexadec-9-enoyl, n-C16:1) [cytosol]. 1,2 diacylglycerol transport via flipping (periplasm to cytoplasm, n-C16:1), no gene assigned.
- 1,2-Diacyl-sn-glycerol (dioctadecanoyl, n-C18:0) [periplasm] -> 1,2-Diacyl-sn-glycerol (dioctadecanoyl, n-C18:0) [cytosol]. 1,2 diacylglycerol transport via flipping (periplasm to cytoplasm, n-C18:0), no gene assigned.
- 1,2-Diacyl-sn-glycerol (dioctadec-11-enoyl, n-C18:1) [periplasm] -> 1,2-Diacyl-sn-glycerol (dioctadec-11-enoyl, n-C18:1) [cytosol]. 1,2 diacylglycerol transport via flipping (periplasm to cytoplasm, n-C18:1), no gene assigned.
- (R)-Propane-1,2-diol [periplasm] <-> (R)-Propane-1,2-diol [cytosol]. (R)-Propane-1,2-diol facilitated transport (periplasm), encoded by k141_288_104.
- (S)-Propane-1,2-diol [periplasm] <-> (S)-Propane-1,2-diol [cytosol]. (S)-Propane-1,2-diol facilitated transport (periplasm), encoded by k141_288_104.
- 2,5-diketo-D-gluconate [periplasm] + H+ [periplasm] -> 2,5-diketo-D-gluconate [cytosol] + H+ [cytosol]. 2 5 diketo D gluconate transport via proton symport  reversible  periplasm, no gene assigned.
- 2-Acyl-sn-glycero-3-phosphoethanolamine (n-C12:0) [periplasm] -> 2-Acyl-sn-glycero-3-phosphoethanolamine (n-C12:0) [cytosol]. 2-Acyl-sn-glycero-3-phosphoethanolamine (n-C12:0) transporter via facilitated diffusion (periplasm), no gene assigned.
- 2-Acyl-sn-glycero-3-phosphoethanolamine (n-C14:0) [periplasm] -> 2-Acyl-sn-glycero-3-phosphoethanolamine (n-C14:0) [cytosol]. 2-Acyl-sn-glycero-3-phosphoethanolamine (n-C14:0) transporter via facilitated diffusion (periplasm), no gene assigned.
- 2-Acyl-sn-glycero-3-phosphoethanolamine (n-C14:1) [periplasm] -> 2-Acyl-sn-glycero-3-phosphoethanolamine (n-C14:1) [cytosol]. 2-Acyl-sn-glycero-3-phosphoethanolamine (n-C14:1) transporter via facilitated diffusion (periplasm), no gene assigned.
- 2-Acyl-sn-glycero-3-phosphoethanolamine (n-C16:0) [periplasm] -> 2-Acyl-sn-glycero-3-phosphoethanolamine (n-C16:0) [cytosol]. 2-Acyl-sn-glycero-3-phosphoethanolamine (n-C16:0) transporter via facilitated diffusion (periplasm), no gene assigned.
- 2-Acyl-sn-glycero-3-phosphoethanolamine (n-C16:1) [periplasm] -> 2-Acyl-sn-glycero-3-phosphoethanolamine (n-C16:1) [cytosol]. 2-Acyl-sn-glycero-3-phosphoethanolamine (n-C16:1) transporter via facilitated diffusion (periplasm), no gene assigned.
- 2-Acyl-sn-glycero-3-phosphoethanolamine (n-C18:0) [periplasm] -> 2-Acyl-sn-glycero-3-phosphoethanolamine (n-C18:0) [cytosol]. 2-Acyl-sn-glycero-3-phosphoethanolamine (n-C18:0) transporter via facilitated diffusion (periplasm), no gene assigned.
- 2-Acyl-sn-glycero-3-phosphoethanolamine (n-C18:1) [periplasm] -> 2-Acyl-sn-glycero-3-phosphoethanolamine (n-C18:1) [cytosol]. 2-Acyl-sn-glycero-3-phosphoethanolamine (n-C18:1) transporter via facilitated diffusion (periplasm), no gene assigned.
- 2-Acyl-sn-glycero-3-phosphoglycerol (n-C12:0) [periplasm] -> 2-Acyl-sn-glycero-3-phosphoglycerol (n-C12:0) [cytosol]. 2-Acyl-sn-glycero-3-phosphoglycerol (n-C12:0) transporter via facilitated diffusion (periplasm), no gene assigned.
- 2-Acyl-sn-glycero-3-phosphoglycerol (n-C14:1) [periplasm] -> 2-Acyl-sn-glycero-3-phosphoglycerol (n-C14:1) [cytosol]. 2-Acyl-sn-glycero-3-phosphoglycerol (n-C14:1) transporter via facilitated diffusion (periplasm), no gene assigned.
- 2-Acyl-sn-glycero-3-phosphoglycerol (n-C16:1) [periplasm] -> 2-Acyl-sn-glycero-3-phosphoglycerol (n-C16:1) [cytosol]. 2-Acyl-sn-glycero-3-phosphoglycerol (n-C16:1) transporter via facilitated diffusion (periplasm), no gene assigned.
- 2-Acyl-sn-glycero-3-phosphoglycerol (n-C18:1) [periplasm] -> 2-Acyl-sn-glycero-3-phosphoglycerol (n-C18:1) [cytosol]. 2-Acyl-sn-glycero-3-phosphoglycerol (n-C18:1) transporter via facilitated diffusion (periplasm), no gene assigned.
- 2-Dehydro-D-gluconate [periplasm] + H+ [periplasm] -> 2-Dehydro-D-gluconate [cytosol] + H+ [cytosol]. 2 ketogluconate transporter, no gene assigned.
- 4 Oxopentanoate [periplasm] + Sodium [periplasm] -> 4 Oxopentanoate [cytosol] + Sodium [cytosol]. 4 Oxopentanoate transport via Na symport, no gene assigned.
- N-Acetyl-D-glucosamine [periplasm] + Phosphoenolpyruvate [cytosol] -> N-Acetyl-D-glucosamine 6-phosphate [cytosol] + Pyruvate [cytosol]. N-Acetyl-D-glucosamine transport via PEP:Pyr PTS  (periplasm), encoded by k141_560_42.
- Adenosine [periplasm] + H+ [periplasm] -> Adenosine [cytosol] + H+ [cytosol]. Adenosine transport in via proton symport (periplasm), encoded by k141_136_49.
- L-Alanine [periplasm] + ATP [cytosol] + H2O [cytosol] -> ADP [cytosol] + L-Alanine [cytosol] + H+ [cytosol] + Phosphate [cytosol]. L-alanine transport via ABC system (periplasm), encoded by k141_353_8 or (k141_136_45 and k141_353_8).
- L-Alanine [periplasm] + H+ [periplasm] -> L-Alanine [cytosol] + H+ [cytosol]. L-alanine transport in via proton symport (periplasm), encoded by k141_376_10.
- L-Alanine [periplasm] + Sodium [periplasm] -> L-Alanine [cytosol] + Sodium [cytosol]. L-alanine transport in via sodium symport (periplasm), encoded by k141_501_49.
- Ampicillin [periplasm] -> Ampicillin [cytosol]. Ampicilin transport  periplasm, no gene assigned.
- L-Arginine [periplasm] + ATP [cytosol] + H2O [cytosol] -> ADP [cytosol] + L-Arginine [cytosol] + H+ [cytosol] + Phosphate [cytosol]. L-arginine transport via ABC system (periplasm) (EC 3.6.3.21), encoded by k141_219_30 or k141_514_51 or k141_577_43.
- L-Aspartate [periplasm] + ATP [cytosol] + H2O [cytosol] -> ADP [cytosol] + L-Aspartate [cytosol] + H+ [cytosol] + Phosphate [cytosol]. L-aspartate transport via ABC system (periplasm) (EC 3.6.3.21), encoded by k141_219_30 or k141_311_23 or k141_353_6 or k141_514_51.
- L-Aspartate [periplasm] <-> L-Aspartate [cytosol]. L-aspartate uptake via facillitated diffusion, encoded by k141_239_46.
- L-Aspartate [periplasm] + Succinate [cytosol] <-> L-Aspartate [cytosol] + Succinate [periplasm]. Succinate:aspartate antiporter (periplasm), encoded by k141_120_35.
- Succinate [periplasm] <-> Succinate [cytosol]. Succinate transport via diffusion in (periplasm), encoded by k141_239_46.
- Fumarate [periplasm] + Succinate [cytosol] <-> Fumarate [cytosol] + Succinate [periplasm]. Succinate:fumarate antiporter (periplasm), encoded by k141_120_35.
- Fumarate [periplasm] <-> Fumarate [cytosol]. Fumarate transport via diffusion in (periplasm), encoded by k141_239_46.
- 3 H+ [periplasm] + Succinate [periplasm] -> 3 H+ [cytosol] + Succinate [cytosol]. Succintate transport via proton symport (3 H) (periplasm), encoded by k141_120_35.
- L-Malate [periplasm] + Succinate [cytosol] <-> L-Malate [cytosol] + Succinate [periplasm]. Succinate:malate antiporter (periplasm), encoded by k141_120_35.
- Succinate [cytosol] + D-tartrate [periplasm] <-> Succinate [periplasm] + D-tartrate [cytosol]. Succinate:D-tartrate antiporter (periplasm), encoded by k141_120_35.
- D-tartrate [periplasm] <-> D-tartrate [cytosol]. D Tartrate facilitated transport periplasm, encoded by k141_136_41.
- L-Aspartate [periplasm] + 3 H+ [periplasm] -> L-Aspartate [cytosol] + 3 H+ [cytosol]. L-asparate transport via proton symport (3 H) (periplasm), encoded by k141_120_35.
- ATP [cytosol] + Calcium [periplasm] + H2O [cytosol] -> ADP [cytosol] + Calcium [cytosol] + H+ [cytosol] + Phosphate [cytosol]. Calcium transport via ABC system (periplasm) (EC 3.6.3.8), encoded by k141_559_12.
- Chloramphenicol [periplasm] -> Chloramphenicol [cytosol]. Chloramphenicol transport via diffusion  periplasm to cytosol, no gene assigned.
- CO2 [periplasm] <-> CO2 [cytosol]. CO2 transporter via diffusion (periplasm), spontaneous (no gene).
- ATP [cytosol] + L-Carnitine [periplasm] + H2O [cytosol] -> ADP [cytosol] + L-Carnitine [cytosol] + H+ [cytosol] + Phosphate [cytosol]. L-carnitine transport via ABC system (periplasm), encoded by k141_136_250.
- ATP [cytosol] + Copper [periplasm] + H2O [cytosol] -> ADP [cytosol] + Copper [cytosol] + H+ [cytosol] + Phosphate [cytosol]. Copper transport via ABC system (periplasm) (EC 3.6.3.4), encoded by k141_376_236 or k141_513_70.
- Cytidine [periplasm] + H+ [periplasm] -> Cytidine [cytosol] + H+ [cytosol]. Cytidine transport in via proton symport (periplasm), encoded by k141_136_49.
- Carbon monoxide [periplasm] <-> Carbon monoxide [cytosol]. Co transport via diffusion (periplasm to cytosol), spontaneous (no gene).
- Deoxyadenosine [periplasm] + H+ [periplasm] -> Deoxyadenosine [cytosol] + H+ [cytosol]. Deoxyadenosine transport in via proton symport (periplasm), encoded by k141_136_49.
- D-Alanine [periplasm] + ATP [cytosol] + H2O [cytosol] -> ADP [cytosol] + D-Alanine [cytosol] + H+ [cytosol] + Phosphate [cytosol]. D-alanine transport via ABC peptide transporter, encoded by k141_467_30.
- Deoxycytidine [periplasm] + H+ [periplasm] -> Deoxycytidine [cytosol] + H+ [cytosol]. Deoxycytidine transport in via proton symport (periplasm), encoded by k141_136_49.
- Deoxyguanosine [periplasm] + H+ [periplasm] -> Deoxyguanosine [cytosol] + H+ [cytosol]. Deoxyguanosine transport in via proton symport (periplasm), encoded by k141_136_49.
- Deoxyinosine [periplasm] + H+ [periplasm] -> Deoxyinosine [cytosol] + H+ [cytosol]. Deoxyinosine transport in via proton symport (periplasm), encoded by k141_136_49.
- Deoxyuridine [periplasm] + H+ [periplasm] -> Deoxyuridine [cytosol] + H+ [cytosol]. Deoxyuridine transport in via proton symport (periplasm), encoded by k141_136_49.
- 1-deoxy-D-xylulose [periplasm] + H+ [periplasm] -> 1-deoxy-D-xylulose [cytosol] + H+ [cytosol]. 1-deoxy-d-xyluose transport, no gene assigned.
- Ethanolamine [periplasm] + H+ [periplasm] -> Ethanolamine [cytosol] + H+ [cytosol]. Ethanolamine transport in via proton symport, encoded by k141_376_245.
- ATP [cytosol] + Butyrate (n-C4:0) [periplasm] + CoA [cytosol] + H+ [periplasm] -> AMP [cytosol] + Butanoyl-CoA [cytosol] + H+ [cytosol] + Diphosphate [cytosol]. Fatty-acid--CoA ligase (butanoate transport via vectoral Co-A coupling), encoded by k141_570_46.
- 3-Methylbutanoic acid [periplasm] + ATP [cytosol] + CoA [cytosol] + H+ [periplasm] -> AMP [cytosol] + H+ [cytosol] + Isovaleryl-CoA [cytosol] + Diphosphate [cytosol]. Fatty-acid--CoA ligase (isovalerate transport via vectoral Co-A coupling), encoded by k141_570_46.
- ATP [cytosol] + CoA [cytosol] + H+ [periplasm] + Pentanoate [periplasm] -> AMP [cytosol] + H+ [cytosol] + Diphosphate [cytosol] + Pentanoyl-CoA [cytosol]. Fatty-acid--CoA ligase (pentanoate / valerate transport via vectoral Co-A coupling), encoded by k141_514_28 or k141_570_33 or k141_570_46.
- Formaldehyde [periplasm] <-> Formaldehyde [cytosol]. Formaldehyde transport via diffusion (periplasm), spontaneous (no gene).
- Iron (Fe3+) [periplasm] + GTP [cytosol] + H2O [cytosol] -> Iron (Fe3+) [cytosol] + GDP [cytosol] + H+ [cytosol] + Phosphate [cytosol]. Iron (III) transport via ABC system (GTP) (periplasm), encoded by k141_538_56.
- ATP [cytosol] + Enterochelin [cytosol] + H2O [cytosol] -> ADP [cytosol] + Enterochelin [periplasm] + H+ [cytosol] + Phosphate [cytosol]. Enterochelin transport2 via ABC system periplasm, encoded by k141_376_66.
- D-Fructose [periplasm] + Phosphoenolpyruvate [cytosol] -> D-Fructose 6-phosphate [cytosol] + Pyruvate [cytosol]. Fructose transport via PEP:Pyr PTS (f6p generating) (periplasm), encoded by k141_560_42.
- D-Fructose [periplasm] + Phosphoenolpyruvate [cytosol] -> D-Fructose 1-phosphate [cytosol] + Pyruvate [cytosol]. D-fructose transport via PEP:Pyr PTS (periplasm), encoded by k141_560_42.
- L-Fucose [periplasm] + H+ [periplasm] -> L-Fucose [cytosol] + H+ [cytosol]. L-fucose transport via proton symport (periplasm), encoded by k141_517_5.
- Fumarate [periplasm] + 3 H+ [periplasm] -> Fumarate [cytosol] + 3 H+ [cytosol]. Fumarate transport via proton symport (3 H) (periplasm), encoded by k141_120_35.
- ATP [cytosol] + D-Galactose [periplasm] + H2O [cytosol] -> ADP [cytosol] + D-Galactose [cytosol] + H+ [cytosol] + Phosphate [cytosol]. D-galactose transport via ABC system (periplasm) (EC 3.6.3.17), encoded by k141_288_207 or k141_567_14.
- D-Galactose [periplasm] + H+ [periplasm] -> D-Galactose [cytosol] + H+ [cytosol]. D-galactose transport in via proton symport (periplasm), encoded by k141_307_5.
- D-Glucose [periplasm] + Phosphoenolpyruvate [cytosol] -> D-Glucose 6-phosphate [cytosol] + Pyruvate [cytosol]. D-glucose transport via PEP:Pyr PTS (periplasm), encoded by k141_560_42.
- D-Glucose [periplasm] + H+ [periplasm] -> D-Glucose [cytosol] + H+ [cytosol]. D-glucose transport in via proton symport (periplasm), encoded by k141_235_54 or k141_307_5.
- ATP [cytosol] + L-Glutamine [periplasm] + H2O [cytosol] -> ADP [cytosol] + L-Glutamine [cytosol] + H+ [cytosol] + Phosphate [cytosol]. L-glutamine transport via ABC system (periplasm) (EC 3.6.3.21), encoded by k141_219_30 or k141_311_23.
- 4-Aminobutanoate [cytosol] + L-Glutamate [periplasm] <-> 4-Aminobutanoate [periplasm] + L-Glutamate [cytosol]. 4-aminobutyrate/glutamate antiport (periplasm), encoded by k141_100_57.
- ATP [cytosol] + L-Glutamate [periplasm] + H2O [cytosol] -> ADP [cytosol] + L-Glutamate [cytosol] + H+ [cytosol] + Phosphate [cytosol]. L-glutamate transport via ABC system (periplasm) (EC 3.6.3.21), encoded by k141_219_30 or k141_311_23 or k141_353_6 or k141_514_51.
- D-Glyceraldehyde [periplasm] <-> D-Glyceraldehyde [cytosol]. Glyceraldehyde facilitated diffusion (periplasm), encoded by k141_288_104.
- Glycerol [cytosol] <-> Glycerol [periplasm]. Glycerol transport via channel (periplasm), encoded by k141_288_104 (can also be spontaneous).
- ATP [cytosol] + Reduced glutathione [cytosol] + H2O [cytosol] -> ADP [cytosol] + Reduced glutathione [periplasm] + H+ [cytosol] + Phosphate [cytosol]. Glutathione export via ABC system (cytoplasm to periplasm), encoded by k141_100_77 or k141_120_39 or k141_288_174.
- Bicarbonate [periplasm] + Sodium [periplasm] -> Bicarbonate [cytosol] + Sodium [cytosol]. Bicarbonate transport (Na/HCO3 cotransport periplasme), encoded by k141_239_46.
- H2O [periplasm] <-> H2O [cytosol]. H2O transport via diffusion (periplasm), encoded by k141_288_104 (can also be spontaneous).
- Hydrogen [periplasm] <-> Hydrogen [cytosol]. Hydrogen transport diffusion (periplasm), spontaneous (no gene).
- Mercury charged 2 [periplasm] -> Mercury charged 2 [cytosol]. Mercury  Hg2  transport via diffusion  periplasm to cytoplasm, no gene assigned.
- ATP [cytosol] + H2O [cytosol] + L-Histidine [periplasm] -> ADP [cytosol] + H+ [cytosol] + L-Histidine [cytosol] + Phosphate [cytosol]. L-histidine transport via ABC system (periplasm) (EC 3.6.3.21), encoded by k141_353_8 or k141_514_51 or k141_577_43.
- ATP [cytosol] + H2O [cytosol] + L-Isoleucine [periplasm] -> ADP [cytosol] + H+ [cytosol] + L-Isoleucine [cytosol] + Phosphate [cytosol]. L-isoleucine transport via ABC system (periplasm), encoded by k141_353_8 or k141_467_30 or k141_514_51 or (k141_136_45 and k141_353_8) or (k141_180_9 and k141_353_8).
- H+ [periplasm] + Indole [periplasm] -> H+ [cytosol] + Indole [cytosol]. Indole transport via proton symport, irreversible (periplasm), encoded by k141_288_129 or (k141_288_129 and k141_94_51).
- L-alanine-D-glutamate [periplasm] + H+ [periplasm] -> L-alanine-D-glutamate [cytosol] + H+ [cytosol]. L-alanyl-D-glutamate transport in via proton symport (periplasm), encoded by k141_376_10.
- L-alanine-L-glutamate [periplasm] + H+ [periplasm] -> L-alanine-L-glutamate [cytosol] + H+ [cytosol]. L-alanyl-L-glutamate transport in via proton symport (periplasm), encoded by k141_376_10.
- ATP [cytosol] + H2O [cytosol] + L-Leucine [periplasm] -> ADP [cytosol] + H+ [cytosol] + L-Leucine [cytosol] + Phosphate [cytosol]. L-leucine transport via ABC system (periplasm), encoded by k141_353_8 or k141_467_30 or k141_514_51 or (k141_136_45 and k141_353_8) or (k141_180_9 and k141_353_8).
- H+ [periplasm] + L-Lyxose [periplasm] -> H+ [cytosol] + L-Lyxose [cytosol]. L-Lyxose transport via proton symport (periplasm), encoded by k141_514_39.
- ATP [cytosol] + H2O [cytosol] + Maltohexaose [periplasm] -> ADP [cytosol] + H+ [cytosol] + Maltohexaose [cytosol] + Phosphate [cytosol]. Maltohexaose transport via ABC system (periplasm), encoded by k141_274_20.
- ATP [cytosol] + H2O [cytosol] + Maltose [periplasm] -> ADP [cytosol] + H+ [cytosol] + Maltose [cytosol] + Phosphate [cytosol]. Maltose transport via ABC system (periplasm) (EC 3.6.3.19), encoded by k141_274_20.
- Maltose [periplasm] + Phosphoenolpyruvate [cytosol] -> Maltose 6'-phosphate [cytosol] + Pyruvate [cytosol]. Maltose transport via PEP:Pyr PTS (periplasm), encoded by k141_560_42.
- 3 H+ [periplasm] + L-Malate [periplasm] -> 3 H+ [cytosol] + L-Malate [cytosol]. Malate transport via proton symport (3 H) (periplasm), encoded by k141_120_35.
- 2(alpha-D-Mannosyl)-D-glycerate [periplasm] + Phosphoenolpyruvate [cytosol] -> 2(alpha-D-Mannosyl-6-phosphate)-D-glycerate [cytosol] + Pyruvate [cytosol]. 2-O-alpha-mannosyl-D-glycerate transport via PEP:Pyr PTS (periplasm), encoded by k141_560_42.
- D-Mannose [periplasm] + Phosphoenolpyruvate [cytosol] -> D-Mannose 6-phosphate [cytosol] + Pyruvate [cytosol]. D-mannose transport via PEP:Pyr PTS (periplasm), encoded by k141_560_42.
- Methanol [periplasm] <-> Methanol [cytosol]. Methanol reversible transport via diffusion (periplasm), spontaneous (no gene).
- H+ [periplasm] + 1-O-methyl-Beta-D-glucuronate [periplasm] -> H+ [cytosol] + 1-O-methyl-Beta-D-glucuronate [cytosol]. 1-O-methyl-Beta-D-glucuronate transport via proton symport (periplasm), encoded by k141_248_3.
- ATP [cytosol] + H2O [cytosol] + L-Methionine [periplasm] -> ADP [cytosol] + H+ [cytosol] + L-Methionine [cytosol] + Phosphate [cytosol]. L-methionine transport via ABC system (periplasm), encoded by k141_401_14 or k141_514_51 or k141_567_37.
- M-Xylene [periplasm] <-> M-Xylene [cytosol]. Passive diffusion, no gene assigned.
- Nitrogen [periplasm] <-> Nitrogen [cytosol]. Nitrogen exchange, diffusion (periplasm), no gene assigned.
- H+ [periplasm] + Ammonium [cytosol] -> H+ [cytosol] + Ammonium [periplasm]. Ammonia transport out via proton antiport, encoded by k141_567_31.
- ATP [cytosol] + H2O [cytosol] + Nitrate [periplasm] -> ADP [cytosol] + H+ [cytosol] + Nitrate [cytosol] + Phosphate [cytosol]. Nitrate transport via ABC system (periplasm) (EC 3.6.3.26), encoded by k141_100_77.
- ATP [cytosol] + H2O [cytosol] + Ornithine [periplasm] -> ADP [cytosol] + H+ [cytosol] + Ornithine [cytosol] + Phosphate [cytosol]. Ornithine transport via ABC system (periplasm) (EC 3.6.3.21), encoded by k141_288_207 or k141_577_43.
- ATP [cytosol] + H2O [cytosol] + 1,2-didodecanoyl-sn-glycerol 3-phosphate [cytosol] -> ADP [cytosol] + H+ [cytosol] + 1,2-didodecanoyl-sn-glycerol 3-phosphate [periplasm] + Phosphate [cytosol]. Phosphatidate transport via ABC system (n-C12:0, periplasm), encoded by k141_288_174.
- ATP [cytosol] + H2O [cytosol] + 1,2-ditetradecanoyl-sn-glycerol 3-phosphate [cytosol] -> ADP [cytosol] + H+ [cytosol] + 1,2-ditetradecanoyl-sn-glycerol 3-phosphate [periplasm] + Phosphate [cytosol]. Phosphatidate transport via ABC system (n-C14:0, periplasm), encoded by k141_288_174.
- ATP [cytosol] + H2O [cytosol] + 1,2-ditetradec-7-enoyl-sn-glycerol 3-phosphate [cytosol] -> ADP [cytosol] + H+ [cytosol] + 1,2-ditetradec-7-enoyl-sn-glycerol 3-phosphate [periplasm] + Phosphate [cytosol]. Phosphatidate transport via ABC system (n-C14:1, periplasm), encoded by k141_288_174.
- ATP [cytosol] + H2O [cytosol] + 1,2-dihexadecanoyl-sn-glycerol 3-phosphate [cytosol] -> ADP [cytosol] + H+ [cytosol] + 1,2-dihexadecanoyl-sn-glycerol 3-phosphate [periplasm] + Phosphate [cytosol]. Phosphatidate transport via ABC system (n-C16:0, periplasm), encoded by k141_288_174.
- ATP [cytosol] + H2O [cytosol] + 1,2-dihexadec-9-enoyl-sn-glycerol 3-phosphate [cytosol] -> ADP [cytosol] + H+ [cytosol] + 1,2-dihexadec-9-enoyl-sn-glycerol 3-phosphate [periplasm] + Phosphate [cytosol]. Phosphatidate transport via ABC system (n-C16:1, periplasm), encoded by k141_288_174.
- ATP [cytosol] + H2O [cytosol] + 1,2-dioctadecanoyl-sn-glycerol 3-phosphate [cytosol] -> ADP [cytosol] + H+ [cytosol] + 1,2-dioctadecanoyl-sn-glycerol 3-phosphate [periplasm] + Phosphate [cytosol]. Phosphatidate transport via ABC system (n-C18:0, periplasm), encoded by k141_288_174.